One subsystem of SRR9205720.asm1 (Gibbons-Lab/2021_microbiome_course_data), a genome-scale metabolic model of an organism or community that the file does not name: 8 reactions and 3 genes.
The model file names no subsystems; reactions are grouped by the subsystem or pathway that their identifiers have in BiGG, VMH, KEGG or MetaCyc, so a group may be only a fragment of its pathway.

1. Carboxymycobactin secretion  to periplasm
   Carboxymycobactin T (R=8 carbon, final carbon is carboxyl group) [cytosol] + H+ [periplasm] → Carboxymycobactin T (R=8 carbon, final carbon is carboxyl group) [periplasm] + H+ [cytosol]

2. Carboxymycobactin secretion  to extracellular
   Carboxymycobactin T (R=8 carbon, final carbon is carboxyl group) [periplasm] + H+ [periplasm] → Carboxymycobactin T (R=8 carbon, final carbon is carboxyl group) [extracellular space] + H+ [cytosol]

3. Iron transport from ferric dicitrate via ABC system  periplasm
   ATP [cytosol] + Fe(III)dicitrate [periplasm] + H2O [cytosol] → ADP [cytosol] + Fe(III)dicitrate [cytosol] + H+ [cytosol] + Phosphate [cytosol]
   Genes: k141_108_14 and k141_92_1

4. Ferric dicitrate chelation
   2 Citrate + Iron (Fe3+) ⇌ Fe(III)dicitrate  (cytosol)
   Genes: none (spontaneous)

5. Ferrypioverdine  Pputida specific  Ton dependent transport
   Ferrypyoverdine P putida KT2440 specific [extracellular space] + H+ [periplasm] → Ferrypyoverdine P putida KT2440 specific [periplasm] + H+ [cytosol]

6. Ferrypyoverdine  dissociation reduction  Pputida specific
   2 Ferrypyoverdine P putida KT2440 specific + Reduced pyrroloquinoline-quinone ⇌ 2 Fe2+ + 2 H+ + Pyrroloquinoline-quinone + 2 Pyoverdine P putida specific  (periplasm)

7. Pyoverdine export system
   ATP [cytosol] + H2O [cytosol] + Pyoverdine P putida specific [periplasm] → ADP [cytosol] + H+ [cytosol] + Phosphate [cytosol] + Pyoverdine P putida specific [extracellular space]
   Genes: k141_103_341

8. Ferripyoverdine complex formation  P putida KT2440 specific
   Iron (Fe3+) + Pyoverdine P putida specific ⇌ Ferrypyoverdine P putida KT2440 specific  (extracellular space)
   Genes: none (spontaneous)

Genes: k141_108_14, k141_92_1, k141_103_341

Subsystem: Iron uptake and metabolism